# Cardiolipin Biosynthesis CL(20:2(11Z,14Z)/16:0/18:4(6Z,9Z,12Z,15Z)/20:2(11Z,14Z)) (SMP0220701)

Organism: Homo sapiens
Category: Metabolite Pathway / Metabolic

## Reactions among these elements
1. Dihydroxyacetone phosphate + NADH => Glycerol 3-phosphate + NAD; catalysed by Glycerol-3-phosphate dehydrogenase [NAD(+)], cytoplasmic (GPD1)
2. Eicosadienoyl-CoA + Glycerol 3-phosphate => Coenzyme A + LysoPA(20:2(11Z,14Z)/0:0); catalysed by Glycerol-3-phosphate acyltransferase (GPAM)

## Proteins
Glycerol-3-phosphate dehydrogenase [NAD(+)], cytoplasmic (GPD1, P21695); 1-Acyl-sn-glycerol-3-phosphate acyltransferase epsilon (AGPAT5, Q9NUQ2); Phosphatidate cytidylyltransferase 2 (CDS2, O95674); CDP-diacylglycerol--glycerol-3-phosphate 3-phosphatidyltransferase, mitochondrial (PGS1, Q32NB8); Phosphatidylglycerophosphatase and protein-tyrosine phosphatase 1 (PTPMT1, Q8WUK0); Cardiolipin synthase (CRLS1, Q9UJA2); Glycerol-3-phosphate acyltransferase

## Genes in the diagram
GPAM

## Metabolites
Coenzyme A; Cytidine monophosphate; Cytidine triphosphate; Dihydroxyacetone phosphate; Eicosadienoyl-CoA; Glycerol 3-phosphate; Hydrogen Ion; LysoPA(20:2(11Z,14Z)/0:0); NAD; NADH; PA(20:2(11Z,14Z)/16:0); PG(16:0/16:0); Phosphate; Pyrophosphate; Water

## Summary
Cardiolipin (CL) is an important component of the inner mitochondrial membrane where it constitutes about 20% of the total lipid composition. It is essential for the optimal function of numerous enzymes that are involved in mitochondrial energy metabolism (Wikipedia). Cardiolipin biosynthesis occurs mainly in the mitochondria, but there also exists an alternative synthesis route for CDP-diacylglycerol that takes place in the endoplasmic reticulum. This second route may supplement this pathway. All membrane-localized enzymes are coloured dark green in the image. First, dihydroxyacetone phosphate (or glycerone phosphate) from glycolysis is used by the cytosolic enzyme glycerol-3-phosphate dehydrogenase [NAD(+)] to synthesize sn-glycerol 3-phosphate. Second, the mitochondrial outer membrane enzyme glycerol-3-phosphate acyltransferase esterifies an acyl-group to the sn-1 position of sn-glycerol 3-phosphate to form 1-acyl-sn-glycerol 3-phosphate (lysophosphatidic acid or LPA). Third, the enzyme 1-acyl-sn-glycerol-3-phosphate acyltransferase converts LPA into phosphatidic acid (PA or 1,2-diacyl-sn-glycerol 3-phosphate) by esterifying an acyl-group to the sn-2 position of the glycerol backbone. PA is then transferred to the inner mitochondrial membrane to continue cardiolipin synthesis. Fourth, magnesium-dependent phosphatidate cytidylyltransferase catalyzes the conversion of PA into CDP-diacylglycerol. Fifth, CDP-diacylglycerol--glycerol-3-phosphate 3-phosphatidyltransferase synthesizes phosphatidylglycerophosphate (PGP). Sixth, phosphatidylglycerophosphatase and protein-tyrosine phosphatase dephosphorylates PGP to form phosphatidylglycerol (PG). Last, cardiolipin synthase catalyzes the synthesis of cardiolipin by transferring a phosphatidyl group from a second CDP-diacylglycerol to PG. It requires a divalent metal cation cofactor.

## References
PMID 16678169, PMID 21173190, PMID 22409430, PMID 16460752, PMID 24549054, PMID 7772607, PMID 14702039, PMID 17974005